Carbon fixation in photosynthetic organisms in Akkermansia muciniphila (strain ATCC BAA-835)
Subsystem of Path2Models BMID000000140891, a genome-scale metabolic model of Akkermansia muciniphila (strain ATCC BAA-835). It holds 19 reactions and 25 genes.
The model assigns no subsystems; reactions are grouped by the KEGG pathway of their KEGG reaction, so a group may be only a fragment of its pathway. Arrows are two-way because the pipeline did not curate directions.

- D-fructofuranose 1,6-bisphosphate(4-) <-> D-glyceraldehyde 3-phosphate + glycerone phosphate in the intracellular. D-fructose-1,6-bisphosphate D-glyceraldehyde-3-phosphate-lyase (glycerone-phosphate-forming) (EC 4.1.2.13), encoded by Amuc_0721 or MetaCyc_GHZ7_744_MONOMER. KEGG R01068, R01070.
- H(+) + NADH(2-) + 3-phosphonato-D-glyceroyl phosphate(4-) <-> D-glyceraldehyde 3-phosphate + NAD(+) + phosphate in the intracellular. D-glyceraldehyde-3-phosphate:NAD+ oxidoreductase (phosphorylating) (EC 1.2.1.12, 1.2.1.13, 1.2.1.59), encoded by Amuc_1417 or MetaCyc_GHZ7_1461_MONOMER. KEGG R01061.
- glycerone phosphate <-> D-glyceraldehyde 3-phosphate in the intracellular. D-glyceraldehyde-3-phosphate aldose-ketose-isomerase (EC 5.3.1.1), encoded by Amuc_0562 or MetaCyc_GHZ7_582_MONOMER. KEGG R01015.
- sedoheptulose 7-phosphate(2-) + D-glyceraldehyde 3-phosphate <-> D-xylulose 5-phosphate(2-) + D-ribose 5-phosphate in the intracellular. Sedoheptulose-7-phosphate:D-glyceraldehyde-3-phosphate glycolaldehyde transferase (EC 2.2.1.1), encoded by Amuc_0530 or MetaCyc_GHZ7_550_MONOMER or MetaCyc_GHZ7_916_MONOMER. KEGG R01641.
- D-xylulose 5-phosphate(2-) <-> D-ribulose 5-phosphate(2-) in the intracellular. D-Ribulose-5-phosphate 3-epimerase (EC 5.1.3.1), encoded by Amuc_1653 or MetaCyc_GHZ7_1702_MONOMER. KEGG R01529.
- D-xylulose 5-phosphate(2-) + D-erythrose 4-phosphate(2-) <-> D-glyceraldehyde 3-phosphate + beta-D-fructofuranose 6-phosphate(2-) in the intracellular. D-Fructose 6-phosphate:D-glyceraldehyde-3-phosphate glycolaldehyde transferase (EC 2.2.1.1), encoded by Amuc_0530 or MetaCyc_GHZ7_550_MONOMER or MetaCyc_GHZ7_916_MONOMER. KEGG R01067, R01830.
- H(+) + 3-phosphonato-D-glyceroyl phosphate(4-) + NADPH <-> NADP(+) + D-glyceraldehyde 3-phosphate + phosphate in the intracellular. D-glyceraldehyde-3-phosphate:NADP+ oxidoreductase (phosphorylating) (EC 1.2.1.13, 1.2.1.59), encoded by Amuc_1417. KEGG R01063.
- CO(2) + pyruvate + NADPH <-> NADP(+) + (S)-malate in the intracellular. (S)-Malate:NADP+ oxidoreductase(oxaloacetate-decarboxylating) (EC 1.1.1.38, 1.1.1.39, 1.1.1.40, 4.1.1.3), encoded by Amuc_2106 or MetaCyc_GHZ7_1482_MONOMER or MetaCyc_GHZ7_2167_MONOMER. KEGG R00216.
- H(+) + NADH(2-) + oxaloacetate <-> NAD(+) + (S)-malate in the intracellular. (S)-malate:NAD+ oxidoreductase (EC 1.1.1.299, 1.1.1.37, 1.1.1.38), encoded by Amuc_1436 or MetaCyc_GHZ7_760_MONOMER. KEGG R00342.
- NAD(+) + (S)-malate <-> NADH(2-) + CO(2) + pyruvate in the intracellular. (S)-malate:NAD+ oxidoreductase (decarboxylating) (EC 1.1.1.38, 1.1.1.39, 1.1.1.40, 4.1.1.3), encoded by Amuc_2106 or MetaCyc_GHZ7_1482_MONOMER. KEGG R00214.
- CO(2) + ADP + phosphoenolpyruvate <-> ATP + oxaloacetate in the intracellular. ATP:oxaloacetate carboxy-lyase (transphosphorylating;phosphoenolpyruvate-forming) (EC 4.1.1.49), encoded by Amuc_1210. KEGG R00341.
- oxaloacetate + L-glutamate <-> 2-oxoglutarate + L-aspartate(1-) in the intracellular. L-Aspartate:2-oxoglutarate aminotransferase (EC 2.6.1.1), encoded by Amuc_1589. KEGG R00355.
- pyruvate + L-glutamate <-> 2-oxoglutarate + L-alanine zwitterion in the intracellular. L-Alanine:2-oxoglutarate aminotransferase (EC 2.6.1.2), encoded by Amuc_1589. KEGG R00258.
- H(+) + oxaloacetate + phosphate <-> CO(2) + H2O + phosphoenolpyruvate in the intracellular. phosphate:oxaloacetate carboxy-lyase (adding phosphate;phosphoenolpyruvate-forming) (EC 4.1.1.31), encoded by Amuc_1210. KEGG R00345.
- pyruvate + ATP + phosphate <-> H(+) + diphosphate(3-) + AMP + phosphoenolpyruvate in the intracellular. ATP:pyruvate,phosphate phosphotransferase (EC 2.7.9.1), encoded by Amuc_1974 or MetaCyc_GHZ7_2031_MONOMER. KEGG R00206.
- H(+) + oxaloacetate + NADPH <-> NADP(+) + (S)-malate in the intracellular. (S)-malate:NADP+ oxidoreductase (EC 1.1.1.299, 1.1.1.82), encoded by Amuc_1436 or MetaCyc_GHZ7_1482_MONOMER. KEGG R00343.
- H2O + D-fructofuranose 1,6-bisphosphate(4-) <-> beta-D-fructofuranose 6-phosphate(2-) + phosphate in the intracellular. D-Fructose-1,6-bisphosphate 1-phosphohydrolase (EC 3.1.3.11), encoded by Amuc_0210 or Amuc_1481 or Amuc_1671. KEGG R00762, R04780.
- D-erythrose 4-phosphate(2-) + glycerone phosphate <-> sedoheptulose 1,7-bisphosphate(4-) in the intracellular. Sedoheptulose 1,7-bisphosphate D-glyceraldehyde-3-phosphate-lyase (EC 4.1.2.-, 4.1.2.13), encoded by Amuc_0721. KEGG R01829.
- 3-phosphonato-D-glyceroyl phosphate(4-) + ADP <-> 3-phospho-D-glycerate + ATP in the intracellular. ATP:3-phospho-D-glycerate 1-phosphotransferase (EC 2.7.2.3), encoded by Amuc_1418 or MetaCyc_GHZ7_1462_MONOMER. KEGG R01512.